One subsystem of AGORA2 Staphylococcus aureus subsp aureus E1410, a genome-scale metabolic model of Staphylococcus aureus subsp aureus E1410, version 2.01: 9 reactions and 14 genes.

reaction | equation | compartment | EC | gene rule | PMID
Acetyl Coenzyme A C-Acetyltransferase | 2 Acetyl-CoA ⇌ Acetoacetyl-CoA + CoA | cytosol | 2.3.1.9 | (SADG_RS08000 or SADG_RS08910 or SADG_RS09850) or (SADG_RS09850 or SADG_RS08910) | -
anthranilate synthase | chorismate + L-glutamine → anthranilate + L-glutamate + H+ + Pyruvate | cytosol | 4.1.3.27 | 585153.3.1644_1.peg or 585153.3.1645_2.peg | -
anthranilate phosphoribosyltransferase | anthranilate + 5-Phospho-alpha-D-ribose 1-diphosphate → Diphosphate + N-(5-Phospho-D-ribosyl)anthranilate | cytosol | 2.4.2.18 | 585153.3.1646_5.peg | -
phosphoribosylanthranilate isomerase | N-(5-Phospho-D-ribosyl)anthranilate ⇌ 1-(2-Carboxyphenylamino)-1-deoxy-D-ribulose 5-phosphate | cytosol | 5.3.1.24 | 585153.3.1648_6.peg | -
indole-3-glycerol-phosphate synthase | 1-(2-Carboxyphenylamino)-1-deoxy-D-ribulose 5-phosphate + H+ → C-(3-Indolyl)-glycerol 3-phosphate + CO2 + H2O | cytosol | 4.1.1.48 | 585153.3.1647_9.peg | -
tryptophan synthase (indoleglycerol phosphate) | C-(3-Indolyl)-glycerol 3-phosphate + L-serine → Glyceraldehyde 3-phosphate + H2O + L-tryptophan | cytosol | 4.2.1.20 | 585153.3.1649_11.peg or 585153.3.1650_10.peg | -
(1S,2R)-1-C-(indol-3-yl)glycerol 3-phosphate | C-(3-Indolyl)-glycerol 3-phosphate ⇌ Glyceraldehyde 3-phosphate + Indole | cytosol | 4.2.1.20 | SADG_RS13750 and SADG_RS13755 | -
tryptophan synthase (indole) | Indole + L-serine → H2O + L-tryptophan | cytosol | 4.2.1.122, 4.2.1.20 | SADG_RS13755 and SADG_RS13750 | -
anthranilate synthase 2 | chorismate + Ammonium → anthranilate + H2O + H+ + Pyruvate | cytosol | 4.1.3.27 | SADG_RS13725 and SADG_RS13730 | -

Genes: SADG_RS08000, SADG_RS08910, SADG_RS09850, 585153.3.1646_5.peg, 585153.3.1644_1.peg, 585153.3.1645_2.peg, SADG_RS13725, SADG_RS13730, 585153.3.1647_9.peg, 585153.3.1648_6.peg, 585153.3.1649_11.peg, 585153.3.1650_10.peg, SADG_RS13755, SADG_RS13750

Subsystem: Tryptophan metabolism